Fatty acid oxidation in Streptococcus mutans ST6
Subsystem of AGORA2 Streptococcus mutans ST6, a genome-scale metabolic model of Streptococcus mutans ST6, version 2.01. It holds 11 reactions and 12 genes.

1. Acetyl Coenzyme A Carboxylase, EC 6.4.1.2
   Acetyl-CoA + ATP + Bicarbonate → ADP + proton + Malonyl-CoA + hydrogenphosphate  (cytosol)
   Genes: SMU85_RS02720

2. Malonyl Coenzyme A-Acp Transacylase, EC 2.3.1.85
   acyl carrier protein + Malonyl-CoA ⇌ Coenzyme A + Malonyl-[acyl-carrier protein]  (cytosol)
   Genes: SMU85_RS04775 or WP_002297849.1 or SMU85_RS06145 or SMU85_RS04780

3. Acylcoa Hydrolase, Cis, Cis-11, 14-Eicosadienoyl Coenzyme A
   cis,cis-11,14-eicosadienoyl-CoA + Water → Coenzyme A + Cis,Cis-11,14-Eicosadienoic Acid + proton  (cytosol)
   Genes: SMU85_RS06585 or fghA [WP_002280272.1]

4. (13Z,16Z)-Docosadi-13,16-enoyl-CoA hydrolase
   (13Z,16Z)-Docosadi-13,16-enoyl-CoA + Water ⇌ Coenzyme A + 13,16-Docosadienoic acid + 2 proton  (cytosol)
   Genes: SMU85_RS06585 or fghA [WP_002280272.1]

5. fatty-acyl-ACP hydrolase, EC 3.1.2.21
   Water + Octanoyl-ACP (n-C8:0ACP) → acyl carrier protein + proton + octanoate (n-C8:0)  (cytosol)
   Genes: fghA [WP_002280272.1] or SMU85_RS06585

6. Acetyl Coenzyme A Acp Transacylase, EC 2.3.1.38
   acyl carrier protein + Acetyl-CoA ⇌ Acetyl-ACP + Coenzyme A  (cytosol)
   Genes: SMU85_RS06130 and (SMU85_RS06155 or SMU85_RS05765)

7. fatty-acyl-ACP hydrolase
   Decanoyl-ACP (n-C10:0ACP) + Water ⇌ acyl carrier protein + caprate + proton  (cytosol)
   Genes: SMU85_RS06585 or fghA [WP_002280272.1]

8. Palmitoyl Coenzyme A Hydrolase, EC 3.1.2.2
   clupanodonyl CoA + Water → clupanodonic acid + Coenzyme A + proton  (cytosol)
   Genes: fghA [WP_002280272.1] or SMU85_RS06585

9. Palmitoyl Coenzyme A Hydrolase, EC 3.1.2.2
   11Z,14Z,17Z-Eicosatrienoyl Coenzyme A + Water → 11,14,17-Eicosatrienoic acid + Coenzyme A + proton  (cytosol)
   Genes: fghA [WP_002280272.1] or SMU85_RS06585

10. Palmitoyl Coenzyme A Hydrolase, EC 3.1.2.2
   adrenyl coenzyme A + Water → adrenic acid + Coenzyme A + proton  (cytosol)
   Genes: SMU85_RS06585 or fghA [WP_002280272.1]

11. Palmitoyl-CoA:retinol O-acyltransferase
   O2 + Palmitoyl-CoA (n-C16:0CoA) + All-trans-Retinol → Retinyl Palmitate + Coenzyme A + Water  (cytosol)
   Genes: WP_002265025.1 or SMU85_RS02005

Genes: SMU85_RS02720, SMU85_RS06130, SMU85_RS06155, SMU85_RS05765, SMU85_RS06585, fghA, SMU85_RS04775, WP_002297849.1, SMU85_RS06145, SMU85_RS04780, WP_002265025.1, SMU85_RS02005